arsenic detoxification (mammals) in Escherichia coli str. K-12 substr. MG1655
Subsystem of iML1515_bdo_production (SystemsBioinformatics/CatProductsAnalysis), a genome-scale metabolic model of Escherichia coli str. K-12 substr. MG1655. It holds 1 reaction.
The model file names no subsystems; reactions are grouped by the subsystem or pathway that their identifiers have in BiGG, VMH, KEGG or MetaCyc, so a group may be only a fragment of its pathway.

Boundary reactions, extracellular space, leaves the system: Arsenite.